De Novo Triacylglycerol Biosynthesis TG(a-25:0/i-16:0/18:0) (PW165089)

Organism: Bos taurus
Category: Metabolic
Propagated by homology from PW040285

Description
A triglyceride (TG, triacylglycerol, TAG, or triacylglyceride) is an ester derived from glycerol and three fatty acids. Triglycerides are the main constituents of body fat in humans and other animals, as well as vegetable fat. They are also present in the blood to enable the bidirectional transference of adipose fat and blood glucose from the liver, and are a major component of human skin oils. (Wikipedia) De novo biosynthesis of triglycerides is also known as the phosphatidic acid pathway, and it is mainly associated with the liver and adipose tissue. All membrane-localized enzymes are coloured dark green in the image. First, dihydroxyacetone phosphate (or glycerone phosphate) from glycolysis is used by the cytosolic enzyme glycerol-3-phosphate dehydrogenase [NAD(+)] to synthesize sn-glycerol 3-phosphate. Second, the mitochondrial outer membrane enzyme glycerol-3-phosphate acyltransferase esterifies an acyl-group to the sn-1 position of sn-glycerol 3-phosphate to form 1-acyl-sn-glycerol 3-phosphate (lysophosphatidic acid or LPA). The next three steps are localized to the endoplasmic reticulum membrane. The enzyme 1-acyl-sn-glycerol-3-phosphate acyltransferase converts LPA into phosphatidic acid (1,2-diacyl-sn-glycerol 3-phosphate) by esterifying an acyl-group to the sn-2 position of the glycerol backbone. Next, magnesium-dependent phosphatidate phosphatase catalyzes the conversion of phosphatidic acid into diacylglycerol. Last, the enzyme diacylglycerol O-acyltransferase synthesizes triacylglycerol from diacylglycerol and a fatty acyl-CoA.

Proteins
Glycerol-3-phosphate dehydrogenase [NAD(+)], cytoplasmic (GPD1, Q5EA88)

Metabolites
Anteisopentacosanoyl-CoA; Coenzyme A; DG(a-25:0/i-16:0/0:0); Dihydroxyacetone phosphate; Glycerol 3-phosphate; Hydrogen Ion; Isohexadecanoyl-CoA; LysoPA(a-25:0/0:0); NAD; NADH; PA(a-25:0/i-16:0); Phosphate; Stearoyl-CoA; TG(a-25:0/i-16:0/18:0); Water

Reactions among these elements
1. Dihydroxyacetone phosphate + NADH => Glycerol 3-phosphate + NAD; catalysed by Glycerol-3-phosphate dehydrogenase [NAD(+)], cytoplasmic (GPD1)
2. Anteisopentacosanoyl-CoA + Glycerol 3-phosphate => Coenzyme A + LysoPA(a-25:0/0:0); catalysed by Glycerol-3-phosphate acyltransferase (GNPAT)
3. LysoPA(a-25:0/0:0) + Isohexadecanoyl-CoA => Coenzyme A + PA(a-25:0/i-16:0); catalysed by 1-Acyl-sn-glycerol-3-phosphate acyltransferase (AGPAT1)
4. PA(a-25:0/i-16:0) + Water => DG(a-25:0/i-16:0/0:0) + Phosphate; catalysed by Phosphatidate phosphatase
5. DG(a-25:0/i-16:0/0:0) + Stearoyl-CoA => TG(a-25:0/i-16:0/18:0) + Coenzyme A; catalysed by Diacylglycerol O-acyltransferase